L-lysine biosynthesis II in an organism or community that the file does not name
Subsystem of Oscillatoria-nigro-viridis (paromita98/RECONSTRUCTION-OF-GENOME-SCALE-METABOLIC-MODEL), a genome-scale metabolic model of an organism or community that the file does not name. It holds 8 reactions and 8 genes.

reaction | equation | compartment | EC | gene rule | PMID
ATP:L-aspartate 4-phosphotransferase | ATP + L-Aspartate ⇌ ADP + 4-Phospho-L-aspartate | cytosol | 2.7.2.4 | NC_019729_1_3693819_3695090 | -
L-Aspartate-4-semialdehyde:NADP+ oxidoreductase (phosphorylating) | Phosphate + NADP + L-Aspartate4-semialdehyde ⇌ H+ + NADPH + 4-Phospho-L-aspartate | cytosol | 1.2.1.11 | NC_019729_1_6929589_6928600 | -
L-Aspartate-4-semialdehyde hydro-lyase (adding pyruvate and cyclizing) | Pyruvate + L-Aspartate4-semialdehyde → H2O + H+ + (2S,4S)-4-Hydroxy-2,3,4,5-tetrahydrodipicolinate | cytosol | 4.3.3.7, 4.2.1.52 | NC_019729_1_6928451_6927633 | -
2,3,4,5-Tetrahydrodipicolinate:NAD+ oxidoreductase | H+ + NADH + (2S,4S)-4-Hydroxy-2,3,4,5-tetrahydrodipicolinate → H2O + NAD + tetrahydrodipicolinate | cytosol | 1.17.1.8, 1.3.1.26 | NC_019729_1_6664772_6665578 | -
2,3,4,5-Tetrahydrodipicolinate:NADP+ oxidoreductase | H+ + NADPH + (2S,4S)-4-Hydroxy-2,3,4,5-tetrahydrodipicolinate → H2O + NADP + tetrahydrodipicolinate | cytosol | 1.17.1.8, 1.3.1.26 | NC_019729_1_6664772_6665578 | -
N6-Acetyl-LL-2,6-diaminoheptanedioate amidohydrolase | H2O + N-acetyl-LL-2,6-diaminopimelate → Acetate + LL-2,6-Diaminopimelate | cytosol | 3.5.1.47, 3.1.1.62 | NC_019729_1_3778035_3779141 or NC_019729_1_5749530_5750609 | -
LL-2,6-Diaminoheptanedioate 2-epimerase | LL-2,6-Diaminopimelate ⇌ meso-2,6-Diaminopimelate | cytosol | 5.1.1.7 | NC_019729_1_2544092_2544928 | -
meso-2,6-diaminoheptanedioate carboxy-lyase (L-lysine-forming) | H+ + meso-2,6-Diaminopimelate → CO2 + L-Lysine | cytosol | 4.1.1.20 | NC_019729_1_3119275_3117956 | -

Genes: NC_019729_1_3119275_3117956, NC_019729_1_3693819_3695090, NC_019729_1_6929589_6928600, NC_019729_1_6928451_6927633, NC_019729_1_3778035_3779141, NC_019729_1_5749530_5750609, NC_019729_1_2544092_2544928, NC_019729_1_6664772_6665578